One subsystem of 2702.492 (emmamglass/bacterialvaginosis_interactions), a genome-scale metabolic model of Gardnerella vaginalis: 4 reactions and 6 genes.
The model file names no subsystems; reactions are grouped by the subsystem or pathway that their identifiers have in BiGG, VMH, KEGG or MetaCyc, so a group may be only a fragment of its pathway.
The model names genes by KEGG entries, such as gwc:GWCH70_0704. These are probably homologs, not this organism's own genes.

1. Sucrose Alpha-Glucohydrolase, EC 3.2.1.10, 3.2.1.20, 3.2.1.26
   Sucrose + H2O ⇌ D-Fructose + ALPHA-D-GLUCOSE  (cytosol)
   Genes: gwc:GWCH70_0704 or gva:HMPREF0424_1332

2. Lactose galactohydrolase, EC 3.2.1.108
   beta-Lactose + H2O ⇌ beta D-Galactose + ALPHA-D-GLUCOSE  (cytosol)
   Genes: bbf:BBB_0459

3. 4-epimerase, EC 5.1.3.2
   UDP-glucose ⇌ UDP-galactose  (cytosol)
   Genes: gva:HMPREF0424_1119

4. UDP-D-galactopyranose furanomutase, EC 5.4.99.9
   UDP-galactose ⇌ UDP-D-galacto-1,4-furanose  (cytosol)
   Genes: gva:HMPREF0424_1179 or lacy:A4V08_23345

Genes: gva:HMPREF0424_1179, lacy:A4V08_23345, gwc:GWCH70_0704, gva:HMPREF0424_1332, bbf:BBB_0459, gva:HMPREF0424_1119

Subsystem: Galactose metabolism